Valine, leucine and isoleucine biosynthesis in Haemophilus influenzae biotype aegyptius
Subsystem of 725.21 (emmamglass/PATHGENN), a genome-scale metabolic model of Haemophilus influenzae biotype aegyptius. It holds 17 reactions and 12 genes.
The model file names no subsystems; reactions are grouped by the subsystem or pathway that their identifiers have in BiGG, VMH, KEGG or MetaCyc, so a group may be only a fragment of its pathway.
The model names genes by KEGG entries, such as hif:HIBPF_17020. These are probably homologs, not this organism's own genes.

- NADP + 2,3-Dihydroxy-isovalerate <=> NADPH + H+ + 2-Oxo-3-hydroxyisovalerate in the cytosol. (R)-2,3-Dihydroxy-3-methylbutanoate:NADP+ oxidoreductase (EC 1.1.1.86), encoded by hif:HIBPF_17020.
- (2S)-2-hydroxy-2-methyl-3-oxobutanoate <=> 2-Oxo-3-hydroxyisovalerate in the cytosol. (S)-2-Acetolactate methylmutase (EC 1.1.1.86, 5.4.99.3), encoded by hif:HIBPF_17020.
- 2,3-Dihydroxy-3-methylvalerate + NADP <=> NADPH + H+ + (R)-3-Hydroxy-3-methyl-2-oxopentanoate in the cytosol. (R)-2,3-Dihydroxy-3-methylpentanoate:NADP+ oxidoreductase (EC 1.1.1.86), encoded by hif:HIBPF_17020.
- 2-Aceto-2-hydroxybutanoate <=> (R)-3-Hydroxy-3-methyl-2-oxopentanoate in the cytosol. (S)-2-Aceto-2-hydroxybutanoate:NADP+ oxidoreductase (isomerizing) (EC 1.1.1.86, 5.4.99.3), encoded by hif:HIBPF_17020.
- L-Valine + Pyruvate <=> 3-Methyl-2-oxobutanoate + L-Alanine in the cytosol. Valine--Pyruvate Aminotransferase (EC 2.6.1.66), encoded by nei:BG910_00260 or lhk:LHK_02491 or hif:HIBPF_02280.
- H2O + Acetyl-CoA + 3-Methyl-2-oxobutanoate => CoA + H+ + 2-Isopropylmalate in the cytosol. 2-Isopropylmalate Synthase (EC 2.3.3.13, 4.1.3.12), encoded by hif:HIBPF_12620.
- 2-Isopropylmalate <=> 2-Isopropylmaleate + H2O in the cytosol. Isopropylmalate Isomerase (EC 4.2.1.33), encoded by hin:HI0988 or hif:HIBPF_12590.
- 3-Isopropylmalate <=> H2O + 2-Isopropylmaleate in the cytosol. Isopropylmalate Isomerase (EC 4.2.1.33), encoded by hin:HI0988 or hif:HIBPF_12590.
- 3-Isopropylmalate + NAD <=> 2-isopropyl-3-oxosuccinate + NADH + H+ in the cytosol. (2R,3S)-3-isopropylmalate:NAD+ oxidoreductase (EC 1.1.1.85), encoded by hif:HIBPF_12610.
- 2 Pyruvate + H+ => CO2 + (2S)-2-hydroxy-2-methyl-3-oxobutanoate in the cytosol. (S)-2-acetolactate pyruvate-lyase (carboxylating) (EC 2.2.1.6, 4.1.3.18), encoded by hin:HI1584 or hif:HIBPF_09880 or haeg:NCTC8502_00320.
- (2S)-2-hydroxy-2-methyl-3-oxobutanoate + NADPH + H+ <=> (2R)-2,3-dihydroxy-3-methylbutanoate + NADP in the cytosol. (R)-2,3-Dihydroxy-3-methylbutanoate:NADP+ oxidoreductase (isomerizing) (EC 1.1.1.86), encoded by hif:HIBPF_17020.
- (2R)-2,3-dihydroxy-3-methylbutanoate => H2O + 3-Methyl-2-oxobutanoate in the cytosol. (R)-2,3-Dihydroxy-3-methylbutanoate hydro-lyase (EC 4.2.1.9), encoded by hif:HIBPF_15690.
- D-Citramalate <=> H2O + Citraconate in the cytosol. (R)-2-Methylmalate Hydro-Lyase (EC 4.2.1.35), encoded by hin:HI0988 or hif:HIBPF_12590.
- Citraconate + H2O <=> D-erythro-3-Methylmalate in the cytosol. 2-methylmaleate hydratase, encoded by hin:HI0988 or hif:HIBPF_12590.
- D-erythro-3-Methylmalate + NAD => NADH + CO2 + 2-Oxobutyrate in the cytosol. (2R,3S)-3-methylmalate:NAD+ oxidoreductase (EC 1.1.1.85), encoded by hif:HIBPF_12610.
- Pyruvate + H+ + 2-Oxobutyrate <=> CO2 + 2-Aceto-2-hydroxybutanoate in the cytosol. Acetolactate Synthase (EC 2.2.1.6), encoded by hin:HI1584 or hif:HIBPF_09880 or haeg:NCTC8502_00320.
- 2,3-Dihydroxy-3-methylvalerate => 3MOP + H2O in the cytosol. Dihydroxy-Acid Dehydratase (EC 4.2.1.9), encoded by hif:HIBPF_15690.

Genes: hif:HIBPF_17020, nei:BG910_00260, lhk:LHK_02491, hif:HIBPF_02280, hif:HIBPF_12610, hin:HI1584, hif:HIBPF_09880, haeg:NCTC8502_00320, hin:HI0988, hif:HIBPF_12590, hif:HIBPF_15690, hif:HIBPF_12620